One subsystem of myb71_corrected (jotech/gapseq), a genome-scale metabolic model of an organism or community that the file does not name: 6 reactions and 5 genes.
The model file names no subsystems; reactions are grouped by the subsystem or pathway that their identifiers have in BiGG, VMH, KEGG or MetaCyc, so a group may be only a fragment of its pathway.

reaction | equation | compartment | EC | gene rule | PMID
ATP:4-amino-5-hydroxymethyl-2-methylpyrimidine 5-phosphotransferase | ATP + Toxopyrimidine → ADP + H+ + 4-Amino-5-phosphomethyl-2-methylpyrimidine | cytosol_0 | 2.7.1.49 | fig|6666666.289771.peg.237 | -
ATP:4-amino-2-methyl-5-phosphomethylpyrimidine phosphotransferase | ATP + H+ + 4-Amino-5-phosphomethyl-2-methylpyrimidine ⇌ ADP + 4-Amino-2-methyl-5-diphosphomethylpyrimidine | cytosol_0 | 2.7.4.7 | fig|6666666.289771.peg.237 | -
2 methyl 4 amino 5 hydroxymethylpyrimidine diphosphate 4 methyl 5 2 phosphoethyl thiazole 2 methyl 4 aminopyridine 5 methenyltransferase | 4-Methyl-5--2-phosphoethyl-thiazole + 4-Amino-2-methyl-5-diphosphomethylpyrimidine → PPi + Thiamine phosphate | cytosol_0 | 2.5.1.3 | fig|6666666.289771.peg.233 | -
glycine oxidase | Glycine → 3 H+ + Iminoglycine | cytosol_0 | 1.4.3.19 | fig|6666666.289771.peg.236 | -
ATP thiamine diphosphotransferase | ATP + Thiamin → AMP + TPP + H+ | cytosol_0 | 2.7.6.2 | fig|6666666.289771.peg.2428 | -
1-Deoxy-D-xylulose-5-phosphate pyruvate-lyase (carboxylating) | Pyruvate + H+ + Glyceraldehyde3-phosphate → CO2 + 1-deoxy-D-xylulose5-phosphate | cytosol_0 | 2.2.1.7 | fig|6666666.289771.peg.506 | -

Genes: fig|6666666.289771.peg.233, fig|6666666.289771.peg.237, fig|6666666.289771.peg.236, fig|6666666.289771.peg.2428, fig|6666666.289771.peg.506

Subsystem: Thiamine metabolism